# Cardiolipin Biosynthesis CL(i-12:0/a-21:0/i-24:0/a-21:0)[rac] (PW438167)

Organism: Mus musculus
Category: Metabolic
Propagated by homology from PW376081

## Summary
Cardiolipin (CL) is an important component of the inner mitochondrial membrane where it constitutes about 20% of the total lipid composition. It is essential for the optimal function of numerous enzymes that are involved in mitochondrial energy metabolism (Wikipedia). Cardiolipin biosynthesis occurs mainly in the mitochondria, but there also exists an alternative synthesis route for CDP-diacylglycerol that takes place in the endoplasmic reticulum. This second route may supplement this pathway. All membrane-localized enzymes are coloured dark green in the image. First, dihydroxyacetone phosphate (or glycerone phosphate) from glycolysis is used by the cytosolic enzyme glycerol-3-phosphate dehydrogenase [NAD(+)] to synthesize sn-glycerol 3-phosphate. Second, the mitochondrial outer membrane enzyme glycerol-3-phosphate acyltransferase esterifies an acyl-group to the sn-1 position of sn-glycerol 3-phosphate to form 1-acyl-sn-glycerol 3-phosphate (lysophosphatidic acid or LPA). Third, the enzyme 1-acyl-sn-glycerol-3-phosphate acyltransferase converts LPA into phosphatidic acid (PA or 1,2-diacyl-sn-glycerol 3-phosphate) by esterifying an acyl-group to the sn-2 position of the glycerol backbone. PA is then transferred to the inner mitochondrial membrane to continue cardiolipin synthesis. Fourth, magnesium-dependent phosphatidate cytidylyltransferase catalyzes the conversion of PA into CDP-diacylglycerol. Fifth, CDP-diacylglycerol--glycerol-3-phosphate 3-phosphatidyltransferase synthesizes phosphatidylglycerophosphate (PGP). Sixth, phosphatidylglycerophosphatase and protein-tyrosine phosphatase dephosphorylates PGP to form phosphatidylglycerol (PG). Last, cardiolipin synthase catalyzes the synthesis of cardiolipin by transferring a phosphatidyl group from a second CDP-diacylglycerol to PG. It requires a divalent metal cation cofactor.

## Proteins
Glycerol-3-phosphate dehydrogenase [NAD(+)], cytoplasmic (Gpd1, P13707); Glycerol-3-phosphate dehydrogenase [NAD(+)], cytoplasmic (Gpd1, Q5DTS5); 1-Acyl-sn-glycerol-3-phosphate acyltransferase epsilon (Agpat5, Q9D1E8); 1-acyl-sn-glycerol-3-phosphate acyltransferase epsilon (Agpat5, Q8CGN6); Phosphatidate cytidylyltransferase 2 (Cds2, Q99L43); Phosphatidate cytidylyltransferase 2 (Cds2, Q6NSU1); CDP-diacylglycerol--glycerol-3-phosphate 3-phosphatidyltransferase, mitochondrial (Pgs1, Q8BHF7); CDP-diacylglycerol--glycerol-3-phosphate 3-phosphatidyltransferase, mitochondrial (Pgs1, Q8R4R7); Phosphatidylglycerophosphatase and protein-tyrosine phosphatase 1 (Ptpmt1, Q66GT5); Phosphatidylglycerophosphatase and protein-tyrosine phosphatase 1 (Ptpmt1, Q9D622); Glycerol-3-phosphate acyltransferase; Cardiolipin synthase

## Genes in the diagram
Gpam, Crls1

## Metabolites
Anteisoheneicosanoyl-CoA; CDP-DG(i-12:0/a-21:0); CDP-DG(i-24:0/a-21:0); Coenzyme A; Cytidine monophosphate; Cytidine triphosphate; Dihydroxyacetone phosphate; Glycerol 3-phosphate; Hydrogen Ion; Isododecanoyl-CoA; LysoPA(i-12:0/0:0); NAD; NADH; PA(i-12:0/a-21:0); PG(16:0/16:0); PGP(i-12:0/a-21:0); Phosphate; Pyrophosphate; Water

## Reactions among these elements
1. Dihydroxyacetone phosphate + NADH => Glycerol 3-phosphate + NAD; enzyme: Glycerol-3-phosphate dehydrogenase [NAD(+)], cytoplasmic (Gpd1)
2. Isododecanoyl-CoA + Glycerol 3-phosphate => Coenzyme A + LysoPA(i-12:0/0:0); enzyme: Glycerol-3-phosphate acyltransferase
3. LysoPA(i-12:0/0:0) + Anteisoheneicosanoyl-CoA => PA(i-12:0/a-21:0) + Coenzyme A; enzyme: 1-Acyl-sn-glycerol-3-phosphate acyltransferase epsilon
4. Cytidine triphosphate + PA(i-12:0/a-21:0) => Pyrophosphate + CDP-DG(i-12:0/a-21:0); enzyme: Phosphatidate cytidylyltransferase 2
5. CDP-DG(i-12:0/a-21:0) + Glycerol 3-phosphate => PGP(i-12:0/a-21:0) + Cytidine monophosphate; enzyme: CDP-diacylglycerol--glycerol-3-phosphate 3-phosphatidyltransferase, mitochondrial